Pathway: Two-component system - Rhodococcus sp. D-6
KEGG pathway rhox02020
Organism: Rhodococcus sp. D-6 (Prokaryotes > Bacteria > Actinomycetota > Rhodococcus)
Derived from the reference map by orthology, which does not show that the pathway is active here.
Class: Environmental Information Processing > Signal transduction

Two-component signal transduction systems enable bacteria to sense, respond, and adapt to changes in their environment or in their intracellular state. Each two-component system consists of a sensor protein-histidine kinase (HK) and a response regulator (RR). In the prototypical two-component pathway, the sensor HK phosphorylates its own conserved His residue in response to a signal(s) in the environment. Subsequently, the phosphoryl group of HK is transferred onto a specific Asp residue on the RR. The activated RR can then effect changes in cellular physiology, often by regulating gene expression. Two-component pathways thus often enable cells to sense and respond to stimuli by inducing changes in transcription.

Interactions and regulation (reference wiring, genes placed by orthology):
- Orthophosphate is linked to RBB84_14160 [senX3] (relation type not given).
- RBB84_14160 [senX3] activates RBB84_14155 [regX3] by phosphorylation.
- RBB84_14155 [regX3] induces expression of pstS and RBB84_14160 [senX3].
- RBB84_00975 [mprB] activates RBB84_00970 [mprA] by phosphorylation.
- RBB84_00970 [mprA] induces expression of RBB84_00980 [pepD].
- CO is linked to RBB84_00750 [devS] (relation type not given).
- RBB84_00750 [devS] activates RBB84_00745 [devR] by phosphorylation.
- Nitric oxide is linked to RBB84_00750 [devS] (relation type not given).
- mtrB activates mtrA by phosphorylation.
- mtrA induces expression of dnaA.
- RBB84_05190 [glnD] activates RBB84_05185 [glnB].
- Oxygen is linked to RBB84_07850 [fixL] (relation type not given).

Genes:
- RBB84_06405: alkaline phosphatase D family protein [K01113; EC 3.1.3.1]
- RBB84_07105: alkaline phosphatase D family protein [K01113; EC 3.1.3.1]
- RBB84_15085: alkaline phosphatase D family protein [K01113; EC 3.1.3.1]
- RBB84_14160: ATP-binding protein [K07768; EC 2.7.13.3]
- RBB84_14155: response regulator transcription factor [K07776]
- pstS (RBB84_24625): (GenBank) phosphate ABC transporter substrate-binding protein PstS [K02040]
- RBB84_02785: trypsin-like peptidase domain-containing protein [K04771; EC 3.4.21.107]
- RBB84_06765: COX15/CtaA family protein [K02259; EC 1.17.99.9]
- RBB84_00975: HAMP domain-containing sensor histidine kinase [K07653; EC 2.7.13.3]
- RBB84_00970: response regulator transcription factor [K07669]
- RBB84_00980: trypsin-like peptidase domain-containing protein [K08372; EC 3.4.21.-]
- mtrB (RBB84_11510): (GenBank) MtrAB system histidine kinase MtrB [K07654; EC 2.7.13.3]
- mtrA (RBB84_11515): (GenBank) MtrAB system response regulator MtrA [K07670]
- dnaA (RBB84_21095): (GenBank) chromosomal replication initiator protein DnaA [K02313]
- RBB84_05535: metal ABC transporter substrate-binding protein [K11601]
- RBB84_05530: metal ABC transporter ATP-binding protein [K11603; EC 7.2.2.5]
- RBB84_05525: metal ABC transporter permease [K11602]
- RBB84_02820: CoA ester lyase [K01644; EC 4.1.3.34]
- RBB84_05340: CoA ester lyase [K01644; EC 4.1.3.34]
- RBB84_16595: CoA ester lyase [K01644; EC 4.1.3.34]
- RBB84_20295: CoA ester lyase [K01644; EC 4.1.3.34]
- RBB84_02895: malic enzyme-like NAD(P)-binding protein [K00027; EC 1.1.1.38]
- RBB84_04575: OFA family MFS transporter [K08177]
- RBB84_05560: nitrate reductase subunit alpha [K00370; EC 1.7.5.1, 1.7.99.-]
- narH (RBB84_05565): (GenBank) nitrate reductase subunit beta [K00371; EC 1.7.5.1, 1.7.99.-]
- narI (RBB84_05575): (GenBank) respiratory nitrate reductase subunit gamma [K00374; EC 1.7.5.1, 1.7.99.-]
- narJ (RBB84_05570): (GenBank) nitrate reductase molybdenum cofactor assembly chaperone [K00373]
- RBB84_00750: GAF domain-containing protein [K07682; EC 2.7.13.3]
- RBB84_00745: response regulator transcription factor [K07695]
- RBB84_25165: hypothetical protein [K02651]
- RBB84_23150: TadA family conjugal transfer-associated ATPase [K02283; EC 7.4.2.8]
- RBB84_25150: ATPase, T2SS/T4P/T4SS family [K02283; EC 7.4.2.8]
- RBB84_23155: type II secretion system F family protein [K12510]
- RBB84_25155: hypothetical protein [K12510]
- RBB84_23160: type II secretion system F family protein [K12511]
- RBB84_25160: hypothetical protein [K12511]
- RBB84_05190: [protein-PII] uridylyltransferase [K00990; EC 2.7.7.59]
- RBB84_05185: P-II family nitrogen regulator [K04751]
- glnT (RBB84_04900): (GenBank) type III glutamate--ammonia ligase [K01915; EC 6.3.1.2]
- glnA (RBB84_09970): (GenBank) type I glutamate--ammonia ligase [K01915; EC 6.3.1.2]
- glnA (RBB84_09995): (GenBank) type I glutamate--ammonia ligase [K01915; EC 6.3.1.2]
- RBB84_01210: acetyl-CoA acetyltransferase [K00626; EC 2.3.1.9]
- RBB84_03800: thiolase family protein [K00626; EC 2.3.1.9]
- RBB84_04290: acetyl-CoA C-acetyltransferase [K00626; EC 2.3.1.9]
- RBB84_16265: acetyl-CoA C-acetyltransferase [K00626; EC 2.3.1.9]
- RBB84_18085: acetyl-CoA C-acetyltransferase [K00626; EC 2.3.1.9]
- RBB84_19580: thiolase family protein [K00626; EC 2.3.1.9]
- RBB84_19590: thiolase family protein [K00626; EC 2.3.1.9]
- RBB84_20175: acetyl-CoA C-acetyltransferase [K00626; EC 2.3.1.9]
- RBB84_22810: acetyl-CoA C-acetyltransferase [K00626; EC 2.3.1.9]
- RBB84_23835: acetyl-CoA C-acetyltransferase [K00626; EC 2.3.1.9]
- RBB84_24020: thiolase domain-containing protein [K00626; EC 2.3.1.9]
- RBB84_24435: cation:dicarboxylase symporter family transporter [K11103]
- RBB84_07850: PAS domain S-box protein [K14986; EC 2.7.13.3]
- RBB84_23080: Crp/Fnr family transcriptional regulator [K10914]
- RBB84_20465: glutaminase [K01425; EC 3.5.1.2]
- RBB84_24555: cytochrome ubiquinol oxidase subunit I [K00425; EC 7.1.1.7]
- cydB (RBB84_24560): (GenBank) cytochrome d ubiquinol oxidase subunit II [K00426; EC 7.1.1.7]
- RBB84_10080: low molecular weight protein-tyrosine-phosphatase [K25307; EC 3.1.3.48]
- RBB84_15645: low molecular weight phosphatase family protein [K25307; EC 3.1.3.48]
